SRR9205586.asm1 (Gibbons-Lab/2021_microbiome_course_data): Purine and Pyrimidine Biosynthesis
Organism: an organism or community that the file does not name
28 reactions and 31 genes.
The model file names no subsystems; reactions are grouped by the subsystem or pathway that their identifiers have in BiGG, VMH, KEGG or MetaCyc, so a group may be only a fragment of its pathway.

1. Adenylosuccinate synthase (ADSS), EC 6.3.4.4
   L-Aspartate + GTP + IMP => N6-(1,2-Dicarboxyethyl)-AMP + GDP + 2 H+ + Phosphate  (cytosol)
   Genes: k141_64_16
   Rhea 15753, 15754; KEGG R01135; MetaNetX MNXR95495

2. Adenylsuccinate lyase (ADSL1r), EC 4.3.2.2
   N6-(1,2-Dicarboxyethyl)-AMP <=> AMP + Fumarate  (cytosol)
   Genes: k141_30_282
   Rhea 16853, 16854; KEGG R01083; MetaNetX MNXR95493

3. Adenylosuccinate lyase (ADSL2r), EC 4.3.2.2
   (S)-2-[5-Amino-1-(5-phospho-D-ribosyl)imidazole-4-carboxamido]succinate <=> 5-Amino-1-(5-Phospho-D-ribosyl)imidazole-4-carboxamide + Fumarate  (cytosol)
   Genes: k141_30_282
   Rhea 23920, 23921; KEGG R04559; MetaNetX MNXR108966

4. Phosphoribosylaminoimidazolecarboxamide formyltransferase (AICART), EC 2.1.2.3
   10-Formyltetrahydrofolate + 5-Amino-1-(5-Phospho-D-ribosyl)imidazole-4-carboxamide <=> 5-Formamido-1-(5-phospho-D-ribosyl)imidazole-4-carboxamide + 5,6,7,8-Tetrahydrofolate  (cytosol)
   Genes: k141_23_48 or k141_66_72
   Rhea 22192, 22193; KEGG R04560; MetaNetX MNXR95639

5. IMP cyclohydrolase (IMPC), EC 2.1.2.3, 3.5.4.10
   H2O + IMP <=> 5-Formamido-1-(5-phospho-D-ribosyl)imidazole-4-carboxamide  (cytosol)
   Genes: k141_23_48 or k141_66_72
   Rhea 18445, 18446; KEGG R01127; MetaNetX MNXR100783

6. Phosphoribosylglycinamide formyltransferase (GARFT), EC 2.1.2.2
   10-Formyltetrahydrofolate + N1-(5-Phospho-D-ribosyl)glycinamide <=> N2-Formyl-N1-(5-phospho-D-ribosyl)glycinamide + H+ + 5,6,7,8-Tetrahydrofolate  (cytosol)
   Genes: k141_45_26 or k141_62_410 or k141_66_319 or k141_88_280
   Rhea 15053, 15054; KEGG R04325; MetaNetX MNXR99623

7. Phosphoribosylformylglycinamidine synthase (PRFGS), EC 6.3.5.3
   ATP + N2-Formyl-N1-(5-phospho-D-ribosyl)glycinamide + L-Glutamine + H2O => ADP + 2-(Formamido)-N1-(5-phospho-D-ribosyl)acetamidine + L-Glutamate + 2 H+ + Phosphate  (cytosol)
   Genes: k141_106_13
   Rhea 17129, 17130; MetaNetX MNXR138721

8. Phosphoribosylaminoimidazole synthase (PRAIS), EC 6.3.3.1
   ATP + 2-(Formamido)-N1-(5-phospho-D-ribosyl)acetamidine => ADP + 5-amino-1-(5-phospho-D-ribosyl)imidazole + H+ + Phosphate  (cytosol)
   Genes: k141_88_280
   Rhea 23032, 23033; MetaNetX MNXR138720

9. Phosphoribosylaminoimidazole carboxylase (AIRC2), EC 6.3.4.18
   5-amino-1-(5-phospho-D-ribosyl)imidazole + ATP + Bicarbonate => 5-phosphoribosyl-5-carboxyaminoimidazole + ADP + H+ + Phosphate  (cytosol)
   Genes: k141_66_319 or k141_88_79
   Rhea 19317, 19318; MetaNetX MNXR95644

10. Phosphoribosylaminoimidazole carboxylase (mutase rxn) (AIRC3), EC 5.4.99.18
   5-amino-1-(5-phospho-D-ribosyl)imidazole-4-carboxylate <=> 5-phosphoribosyl-5-carboxyaminoimidazole  (cytosol)
   Genes: k141_88_79
   Rhea 13193, 13194; KEGG R07405; MetaNetX MNXR95645

11. Fumarate dependent DHORD (DHORDfum), EC 1.3.98.1
   (S)-Dihydroorotate + Fumarate => Orotate + Succinate  (cytosol)
   Genes: k141_0_6 or k141_107_73 or k141_73_37
   Rhea 30059, 30060; KEGG R01867; MetaNetX MNXR97425

12. Orotate phosphoribosyltransferase (ORPT), EC 2.4.2.10
   Orotidine 5'-phosphate + Diphosphate <=> Orotate + 5-Phospho-alpha-D-ribose 1-diphosphate  (cytosol)
   Genes: k141_62_46
   Rhea 10380, 10381; KEGG R01870; MetaNetX MNXR102231

13. Glutamine phosphoribosyldiphosphate amidotransferase (GLUPRT), EC 2.4.2.14
   L-Glutamine + H2O + 5-Phospho-alpha-D-ribose 1-diphosphate => L-Glutamate + Diphosphate + 5-Phospho-beta-D-ribosylamine  (cytosol)
   Genes: k141_47_101 or k141_66_112
   Rhea 14905, 14906; KEGG R01072; MetaNetX MNXR100287

14. Phosphoribosylglycinamide synthase (PRAGSr), EC 6.3.4.13
   ATP + Glycine + 5-Phospho-beta-D-ribosylamine <=> ADP + N1-(5-Phospho-D-ribosyl)glycinamide + H+ + Phosphate  (cytosol)
   Genes: k141_88_280
   KEGG R04144; MetaNetX MNXR103139

15. GAR transformylase-T (GART), EC 2.1.2.-
   ATP + Formate + N1-(5-Phospho-D-ribosyl)glycinamide => ADP + N2-Formyl-N1-(5-phospho-D-ribosyl)glycinamide + H+ + Phosphate  (cytosol)
   Genes: k141_62_410 or k141_66_319
   Rhea 24829, 24830; KEGG R06974; MetaNetX MNXR100042

16. Aspartate carbamoyltransferase (ASPCT), EC 2.1.3.2
   L-Aspartate + Carbamoyl phosphate => N-Carbamoyl-L-aspartate + H+ + Phosphate  (cytosol)
   Genes: k141_66_114 or k141_66_350 or (k141_61_62 and k141_66_350)
   Rhea 20013, 20014; KEGG R01397; MetaNetX MNXR96080

17. Dihydroorotase (DHORTS), EC 3.5.2.3
   (S)-Dihydroorotate + H2O <=> N-Carbamoyl-L-aspartate + H+  (cytosol)
   Genes: k141_61_62 or k141_62_202 or k141_66_114
   Rhea 24296, 24297; KEGG R01993; MetaNetX MNXR97428

18. CTP synthase (glutamine) (CTPS2), EC 6.3.4.2
   ATP + L-Glutamine + H2O + UTP => ADP + CTP + L-Glutamate + 2 H+ + Phosphate  (cytosol)
   Genes: k141_66_185
   Rhea 26426, 26427; KEGG R00573; MetaNetX MNXR96945

19. Dihydoorotic acid dehydrogenase (quinone8) (DHORD2)
   (S)-Dihydroorotate + Ubiquinone-8 => Orotate + Ubiquinol-8  (cytosol)
   Genes: k141_0_7 or k141_107_73 or (k141_0_6 and k141_0_7)
   Rhea 28687, 28688; MetaNetX MNXR97418

20. Dihydroorotic acid (menaquinone-8) (DHORD5)
   (S)-Dihydroorotate + Menaquinone 8 => Menaquinol 8 + Orotate  (cytosol)
   Genes: k141_107_73 or (k141_0_6 and k141_0_7)
   Rhea 29199, 29200; MetaNetX MNXR97421

21. Dihydoorotic acid dehydrogenase  irreversible (DHORDi), EC 1.3.99.11
   (S)-Dihydroorotate + O2 => Hydrogen peroxide + Orotate  (cytosol)
   Genes: k141_0_6 or k141_107_73 or (k141_0_6 and k141_0_7)
   Rhea 15441, 15442; MetaNetX MNXR97426

22. IMP dehydrogenase (IMPD), EC 1.1.1.205
   H2O + IMP + NAD+ => H+ + NADH + Xanthosine 5'-phosphate  (cytosol)
   Genes: k141_30_296
   Rhea 11708, 11709; KEGG R01130; MetaNetX MNXR100830

23. GMP synthase (GMPS), EC 6.3.5.2
   ATP + Ammonium + Xanthosine 5'-phosphate => AMP + GMP + 2 H+ + Diphosphate  (cytosol)
   Genes: k141_42_26 or k141_51_10
   Rhea 18301, 18302; KEGG R01230; MetaNetX MNXR100383

24. Guanylate kinase  GMPdATP (GK2), EC 2.7.4.8
   DATP + GMP <=> DADP + GDP  (cytosol)
   Genes: k141_28_12
   MetaNetX MNXR100145

25. GMP synthase (GMPS2), EC 6.3.5.2
   ATP + L-Glutamine + H2O + Xanthosine 5'-phosphate => AMP + L-Glutamate + GMP + 2 H+ + Diphosphate  (cytosol)
   Genes: k141_42_26 or k141_51_10
   Rhea 11680, 11681; KEGG R01231; MetaNetX MNXR100384

26. Orotidine-5'-phosphate decarboxylase (OMPDC), EC 4.1.1.23
   H+ + Orotidine 5'-phosphate => CO2 + UMP  (cytosol)
   Genes: k141_77_72
   Rhea 11596, 11597; KEGG R00965; MetaNetX MNXR102190

27. Phosphoribosylaminoimidazolesuccinocarboxamide synthase (PRASCSi), EC 6.3.2.6
   5-amino-1-(5-phospho-D-ribosyl)imidazole-4-carboxylate + L-Aspartate + ATP => (S)-2-[5-Amino-1-(5-phospho-D-ribosyl)imidazole-4-carboxamido]succinate + ADP + H+ + Phosphate  (cytosol)
   Genes: k141_42_68
   Rhea 22628, 22629; KEGG R04591; MetaNetX MNXR108987

28. YUMP synthetase (YUMPS)
   Alpha-D-Ribose 5-phosphate + Uracil <=> H2O + Pseudouridine 5 phosphate  (cytosol)
   Genes: k141_88_225 or (k141_30_281 and k141_62_67)
   MetaNetX MNXR103310